Biosynthesis of vancomycin group antibiotics in Rhodobacter sphaeroides (strain ATCC 17023 / 2.4.1 / NCIB 8253 / DSM 158)
Subsystem of Path2Models BMID000000140612, a genome-scale metabolic model of Rhodobacter sphaeroides (strain ATCC 17023 / 2.4.1 / NCIB 8253 / DSM 158). It holds 1 reaction and 6 genes.
The model assigns no subsystems; reactions are grouped by the KEGG pathway of their KEGG reaction, so a group may be only a fragment of its pathway. Arrows are two-way because the pipeline did not curate directions.

1. dTDPglucose 4,6-hydro-lyase (MNXR5009_i), EC 4.2.1.46
   H2O + dTDP-4-dehydro-6-deoxy-alpha-D-glucose ⇌ dTDP-alpha-D-glucose  (intracellular)
   Genes: RSP_0160 or RSP_0514 or RSP_3844 or MetaCyc_GJAS_4068_MONOMER or MetaCyc_GJAS_1812_MONOMER or MetaCyc_GJAS_2173_MONOMER
   KEGG R06513